# Tyrosine metabolism - Microbacterium sp. PAMC 28756
KEGG pathway mip00350
Organism: Microbacterium sp. PAMC 28756 (Prokaryotes > Bacteria > Actinomycetota > Microbacterium)
The steps and any description are KEGG's general ones. This genome's genes are matched to them by orthology.
Class: Metabolism > Amino acid metabolism

Homoprotocatechuate degradation, homoprotocatechuate => 2-oxohept-3-enedioate (module M00533, partly present)
Step 1: 3,4-Dihydroxyphenylacetate <=> 2-Hydroxy-5-carboxymethylmuconate semialdehyde. Reaction R03303. No gene is listed for this step.
Step 2: 2-Hydroxy-5-carboxymethylmuconate semialdehyde <=> 5-Carboxymethyl-2-hydroxymuconate. 2-Hydroxy-5-carboxymethylmuconate semialdehyde + NAD+ + H2O <=> 5-Carboxymethyl-2-hydroxymuconate + NADH + H+ (R04418, EC 1.2.1.60). Catalysed by 5-carboxymethyl-2-hydroxymuconic-semialdehyde dehydrogenase: AXH82_11150.
Step 3: 5-Carboxymethyl-2-hydroxymuconate => 5-Carboxy-2-oxohept-3-enedioate. Reaction R04379. No gene is listed for this step.
Step 4: 5-Carboxy-2-oxohept-3-enedioate => 2-Hydroxyhepta-2,4-dienedioate. 5-Carboxy-2-oxohept-3-enedioate <=> 2-Hydroxyhepta-2,4-dienedioate + CO2 (R04380, EC 4.1.1.68). Catalysed by 5-oxopent-3-ene-1,2,5-tricarboxylate decarboxylase / 2-hydroxyhepta-2,4-diene-1,7-dioate isomerase: AXH82_11160.
Step 5: 2-Hydroxyhepta-2,4-dienedioate <=> 2-Oxohept-3-enedioate. 2-Oxohept-3-enedioate <=> 2-Hydroxyhepta-2,4-dienedioate (R04134, EC 5.3.3.-). Catalysed by 5-oxopent-3-ene-1,2,5-tricarboxylate decarboxylase / 2-hydroxyhepta-2,4-diene-1,7-dioate isomerase: AXH82_11160.

Further reactions
  L-Tyrosine <=> 3-(4-Hydroxyphenyl)pyruvate. L-Tyrosine + 2-Oxoglutarate <=> 3-(4-Hydroxyphenyl)pyruvate + L-Glutamate (R00734, EC 2.6.1.1, 2.6.1.9). Catalysed by aspartate aminotransferase: AXH82_02745; histidinol-phosphate aminotransferase: AXH82_00480, AXH82_01130, AXH82_05890.
  Tyramine => 4-Hydroxyphenylacetaldehyde. Tyramine + H2O + Oxygen <=> 4-Hydroxyphenylacetaldehyde + Ammonia + Hydrogen peroxide (R02382, EC 1.4.3.21). Catalysed by primary-amine oxidase: AXH82_11470.
  2-Hydroxyhepta-2,4-dienedioate => 2,4-Dihydroxyhept-2-enedioate. 2-Hydroxyhepta-2,4-dienedioate + H2O <=> 2,4-Dihydroxyhept-2-enedioate (R06897, EC 4.2.1.-). Catalysed by 2-oxo-hept-3-ene-1,7-dioate hydratase: AXH82_11140.
  2,4-Dihydroxyhept-2-enedioate => Succinate semialdehyde. Succinate semialdehyde + Pyruvate <=> 2,4-Dihydroxyhept-2-enedioate (R01647, EC 4.1.2.52). Catalysed by 4-hydroxy-2-oxoheptanedioate aldolase: AXH82_11135.
  Succinate semialdehyde => Succinate. Succinate semialdehyde + NAD+ + H2O <=> Succinate + NADH + H+ (R00713, EC 1.2.1.16). Catalysed by succinate-semialdehyde dehydrogenase / glutarate-semialdehyde dehydrogenase: AXH82_02635, AXH82_02640.
  Succinate semialdehyde => Succinate. Succinate semialdehyde + NADP+ + H2O <=> Succinate + NADPH + H+ (R00714, EC 1.2.1.16, 1.2.1.79). Catalysed by succinate-semialdehyde dehydrogenase / glutarate-semialdehyde dehydrogenase: AXH82_02635, AXH82_02640.
  2-Oxohept-3-enedioate => 2,4-Dihydroxyhept-2-enedioate. 2-Oxohept-3-enedioate + H2O <=> 2,4-Dihydroxyhept-2-enedioate (R04132, EC 4.2.1.-). Catalysed by 2-oxo-hept-3-ene-1,7-dioate hydratase: AXH82_11140.
  Dopamine => 3,4-Dihydroxyphenylacetaldehyde. Dopamine + H2O + Oxygen <=> 3,4-Dihydroxyphenylacetaldehyde + Ammonia + Hydrogen peroxide (R04300, EC 1.4.3.21). Catalysed by primary-amine oxidase: AXH82_11470.
  3,4-Dihydroxyphenylethyleneglycol <=> 3,4-Dihydroxymandelaldehyde. 3,4-Dihydroxyphenylethyleneglycol + NAD+ <=> 3,4-Dihydroxymandelaldehyde + NADH + H+ (R04880, EC 1.1.1.1). Catalysed by S-(hydroxymethyl)glutathione dehydrogenase / alcohol dehydrogenase: AXH82_15875; alcohol dehydrogenase, propanol-preferring: AXH82_09790.
